818.23 (emmamglass/PATHGENN): Lipopolysaccharide biosynthesis
Organism: Bacteroides thetaiotaomicron
20 reactions and 24 genes.
The model file names no subsystems; reactions are grouped by the subsystem or pathway that their identifiers have in BiGG, VMH, KEGG or MetaCyc, so a group may be only a fragment of its pathway.
Gene identifiers with a prefix, such as btho:Btheta7330_02887, appear to be sequence matches in KEGG and can belong to other species.

1. sedoheptulose 7-phosphate isomerase (rxn13947_c), EC 5.3.1.28
   Sedoheptulose7-phosphate ⇌ D-Glycero-D-manno-heptose7-phosphate  (cytosol)
   Genes: btho:Btheta7330_02887

2. D-glycero-alpha-D-manno-heptose 7-phosphate aldose-ketose-isomerase (rxn16611_c), EC 5.3.1.28
   Sedoheptulose7-phosphate ⇌ (5R)-5-[(1R)-1-hydroxy-2-(phosphonatooxy)ethyl]-alpha-D-lyxopyranose  (cytosol)
   Genes: btho:Btheta7330_02887

3. ATP:D-glycero-alpha-D-manno-heptose 7-phosphate 1-phosphotransferase (rxn16612_c), EC 2.7.1.168
   ATP + (5R)-5-[(1R)-1-hydroxy-2-(phosphonatooxy)ethyl]-alpha-D-lyxopyranose ⇌ (5R)-5-[(1R)-1-hydroxy-2-(phosphonatooxy)ethyl]-1-O-phosphonato-alpha-D-lyxopyranose + ADP + H+  (cytosol)
   Genes: bth:BT_0474

4. D-Glycero-Alpha-D-Manno-Heptose 1,7-Bisphosphate 7-Phosphohydrolase (rxn16613_c), EC 3.1.3.83
   H2O + (5R)-5-[(1R)-1-hydroxy-2-(phosphonatooxy)ethyl]-1-O-phosphonato-alpha-D-lyxopyranose ⇌ 1-O-phosphonato-D-glycero-alpha-D-manno-heptopyranose + Phosphate  (cytosol)
   Genes: btho:Btheta7330_02885

5. Gtp:D-Glycero-Alpha-D-Manno-Heptose 1-Phosphate Guanylyltransferase (rxn16614_c), EC 2.7.7.71
   1-O-phosphonato-D-glycero-alpha-D-manno-heptopyranose + GTP ⇌ GDP-D-alpha-D-heptose + PPi  (cytosol)
   Genes: btho:Btheta7330_02886

6. Udp-2,3-Diacylglucosamine Pyrophosphatase (rxn20046_c), EC 3.6.1.54
   H2O + UDP-2,3-bis(3-hydroxytetradecanoyl)glucosamine → 2 H+ + UMP + Lipid X  (cytosol)
   Genes: bth:BT_3697

7. Udp-2,3-Bis(3-Hydroxytetradecanoyl)Glucosamine:2,3-Bis-(3-Hydroxytetradecanoyl)-Alpha-D-Glucosaminyl-1-Phosphate 2,3-Bis(3-Hydroxytetradecanoyl)-Glucosaminyltransferase (rxn03159_c), EC 2.4.1.182
   UDP-2,3-bis(3-hydroxytetradecanoyl)glucosamine + Lipid X ⇌ Lipid A disaccharide + UDP  (cytosol)
   Genes: bth:BT_4004 or bacc:BRDCF_p905

8. Lipid-A 4'-Kinase (rxn27286_c), EC 2.7.1.130
   Lipid A disaccharide + ATP ⇌ Lipid IV(A) + ADP + H+  (cytosol)
   Genes: btho:Btheta7330_01132 or paeu:BN889_03330

9. Cmp-3-Deoxy-D-Manno-Oct-2-Ulosonate:Lipid Iva 3-Deoxy-D-Manno-Oct-2-Ulosonate Transferase (rxn03182_c), EC 2.4.99.12
   CMP-KDO + Lipid IV(A) ⇌ KDO-lipid IV(A) + CMP + H+  (cytosol)
   Genes: bth:BT_2747 or hhl:Halha_2401

10. Cmp-3-Deoxy-D-Manno-Oct-2-Ulosonate:(Kdo)-Lipid Iva 3-Deoxy-D-Manno-Oct-2-Ulosonate Transferase (rxn03439_c), EC 2.4.99.13
   CMP-KDO + KDO-lipid IV(A) ⇌ kdo2-lipid iva + CMP + H+  (cytosol)
   Genes: bth:BT_2747 or hhl:Halha_2401

11. LAUROYLACYLTRAN-RXN (rxn20026_c), EC 2.3.1.-, 2.3.1.241
   kdo2-lipid iva + Dodecanoyl-ACP ⇌ Lauroyl-KDO2-lipid IV(A) + ACP  (cytosol)
   Genes: btho:Btheta7330_00889

12. Endotoxin Synthesis (myristoyl transferase) (rxn06848_c), EC 2.3.1.-
   kdo2-lipid a + ACP ⇌ Lauroyl-KDO2-lipid IV(A) + Myristoyl-ACP  (cytosol)
   Genes: btrh:F543_17070

13. (3R)-3-Hydroxymyristoyl-[Acyl-Carrier Protein]:Udp-3-O-[(3R)-3-Hydroxymyristoyl]-Alpha-D-Glucosamine N-Acetyltransferase (rxn06723_c), EC 2.3.1.191
   ACP + UDP-2,3-bis(3-hydroxytetradecanoyl)glucosamine ⇌ UDP-3-O-(beta-hydroxymyristoyl)-D-glucosamine + HMA  (cytosol)
   Genes: bth:BT_4207

14. LpxC deacetylase (rxn31098_c), EC 3.5.1.108
   UDP-3-O-(beta-hydroxymyristoyl)-N-acetylglucosamine + H2O ⇌ Acetate + UDP-3-O-(beta-hydroxymyristoyl)-D-glucosamine  (cytosol)
   Genes: bth:BT_4206

15. (R)-3-Hydroxytetradecanoly-[Acyl-Carrier-Protein]:Udp-N-Acetyl-Glucosamine 3-O-(3-Hydroxytetradecanoyl)Transferase (rxn06729_c), EC 2.3.1.129
   UDP-N-acetylglucosamine + H+ + HMA ⇌ UDP-3-O-(beta-hydroxymyristoyl)-N-acetylglucosamine + ACP  (cytosol)
   Genes: bth:BT_3336 or bth:BT_4205

16. Atp:(Kdo)-Lipid Iva 3-Deoxy-Alpha-D-Manno-Oct-2-Ulopyranose 4-Phosphotransferase (rxn21639_c), EC 2.7.1.166
   ATP + KDO-lipid IV(A) ⇌ 4-O-Phospho-alpha-Kdo-(2->6)-lipid IVA + ADP + H+  (cytosol)
   Genes: dat:HRM2_18250

17. 2-Dehydro-3-deoxy-D-octonate-8-phosphate (rxn32365_c), EC 2.5.1.55, 4.1.2.16
   D-Arabinose5-phosphate + H2O + Phosphoenolpyruvate → 3-Deoxy-D-manno-octulosonate8-phosphate + Phosphate  (cytosol)
   Genes: bth:BT_4321

18. 3-Deoxy-Manno-Octulosonate-8-Phosphatase (rxn32076_c), EC 3.1.3.45
   H2O + 3-Deoxy-D-manno-octulosonate8-phosphate → KDO + Phosphate  (cytosol)
   Genes: fbe:FF125_10320 or bth:BT_1677 or btho:Btheta7330_02993

19. CTP:3-deoxy-D-manno-octulosonate cytidylyltransferase (rxn02405_c), EC 2.7.7.38
   CTP + KDO → CMP-KDO + PPi + H+  (cytosol)
   Genes: bth:BT_0745 or lyj:FKV23_08795

20. D-Glycero-Beta-D-Manno-Heptose 1,7-Bisphosphate 7-Phosphohydrolase (rxn03919_c), EC 3.1.3.82
   D-Glycero-D-manno-heptose1-7-bisphosphate + H2O ⇌ D-Glycero-D-manno-heptose1-phosphate + Phosphate  (cytosol)
   Genes: btho:Btheta7330_02885

Genes: btho:Btheta7330_01132, paeu:BN889_03330, bth:BT_4004, bacc:BRDCF_p905, bth:BT_2747, hhl:Halha_2401, btho:Btheta7330_02887, bth:BT_4207, dat:HRM2_18250, btrh:F543_17070, bth:BT_4206, bth:BT_3697, bth:BT_4321, fbe:FF125_10320, bth:BT_1677, btho:Btheta7330_02993, bth:BT_3336, bth:BT_4205, bth:BT_0474, bth:BT_0745, lyj:FKV23_08795, btho:Btheta7330_00889, btho:Btheta7330_02886, btho:Btheta7330_02885